# Protein export - Paenibacillus polymyxa M1
KEGG pathway ppo03060
Organism: Paenibacillus polymyxa M1 (Prokaryotes > Bacteria > Bacilli > Paenibacillus)
Derived from the reference map by orthology, which does not show that the pathway is active here.
Class: Genetic Information Processing > Folding, sorting and degradation

## Genes
* secY (PPM_4434): Preprotein translocase subunit secY [K03076]
* secE (PPM_4469): putative preprotein translocase subunit secE [K03073]
* secG (PPM_0175): putative protein-export membrane protein secG [K03075]
* secD (PPM_3855): Protein-export membrane protein secD [K03072]
* secF (PPM_3854): Protein-export membrane protein secF [K03074]
* yajC (PPM_3860): UPF0092 membrane protein [K03210]
* yqjG (PPM_2192): inner membrane protein oxaA [K03217]
* oxaA (PPM_5069): Inner membrane protein OxaA [K03217]
* secA1 (PPM_1454): protein translocase subunit SecA [K03070; EC 7.4.2.8]
* secA3 (PPM_4554): Protein translocase subunit secA [K03070; EC 7.4.2.8]
* ffH (PPM_1855): signal recognition particle 54 kDa protein 2 SRP54 [K03106; EC 3.6.5.4]
* ftsY (PPM_1852): signal recognition particle 54 kDa protein 2 [K03110]
* tatB (PPM_1156): tatB-like, Sec-independent protein translocase protein [K03116]
* tatC (PPM_1157): Sec-independent protein translocase protein tatC [K03118]
* sipS1 (PPM_0732): signal peptidase I T SPase I; Leader peptidase I [K03100; EC 3.4.21.89]
* sipS3 (PPM_1861): signal peptidase I S [K03100; EC 3.4.21.89]
* sipM (PPM_4871): signal peptidase I [K03100; EC 3.4.21.89]
* lspA (PPM_3336): signal peptidase II [K03101; EC 3.4.23.36]
